AGORA 1.03 Bacteroides xylanisolvens SD CC 1b: Glyoxylate and dicarboxylate metabolism
Organism: Bacteroides xylanisolvens SD CC 1b
8 reactions and 5 genes.

1. Glycolaldehyde Dehydrogenase, EC 1.2.1.21
   glycolaldehyde + H2O + NAD+ → glycolate + 2 H+ + NADH  (cytosol)

2. Glycolate dehydrogenase (NAD)
   glycolate + NAD+ ⇌ glyoxylate + H+ + NADH  (cytosol)

3. glyoxalate carboligase, EC 4.1.1.47
   2 glyoxylate + H+ → 2-Hydroxy-3-oxopropanoate + CO2  (cytosol)

4. tartronate semialdehyde reductase, EC 1.1.1, 1.1.1.60
   2-Hydroxy-3-oxopropanoate + H+ + NADH ⇌ D-glycerate + NAD+  (cytosol)

5. Glycolate dehydrogenase (NAD), EC 1.1.1.26, 1.1.1.29, 1.1.1.79
   glyoxylate + H+ + NADH → glycolate + NAD+  (cytosol)
   Genes: 702447.3.peg.3679

6. Glycolate Dehydrogenase (NADP), EC 1.1.1.79
   glyoxylate + H+ + NADPH → glycolate + NADP+  (cytosol)
   Genes: 702447.3.peg.3679

7. lacaldehyde reductase (S-propane-1,2-diol forming), EC 1.1.1.77
   H+ + (S)-lactaldehyde + NADH ⇌ (S)-propane-1,2-diol + NAD+  (cytosol)
   Genes: 702447.3.peg.2812 and 702447.3.peg.2813

8. Phosphoglycolate Phosphatase, EC 3.1.3.18
   2-phosphonatoglycolate(3-) + H2O → glycolate + phosphate  (cytosol)
   Genes: 702447.3.peg.2339 and 702447.3.peg.2728

Genes: 702447.3.peg.3679, 702447.3.peg.2812, 702447.3.peg.2813, 702447.3.peg.2339, 702447.3.peg.2728